One subsystem of redball (asaldivar93/haematococcus_lacustris), a genome-scale metabolic model of an organism or community that the file does not name: 18 reactions and 38 genes.

1. 2-Acetolactate pyruvate-lyase (carboxylating), chloroplast, EC 2.2.1.6
   2-(alpha-Hydroxyethyl)thiamine diphosphate + Pyruvate => (S)-2-Acetolactate + Thiamine diphosphate  (chloroplast)
   Genes: KAJ9532719.1 or KAJ9533087.1 or (KAJ9533369.1 and KAJ9524279.1)

2. 2-Acetolactate pyruvate-lyase (carboxylating), mitochondria, EC 2.2.1.6
   2-(alpha-Hydroxyethyl)thiamine diphosphate + Pyruvate => (S)-2-Acetolactate + Thiamine diphosphate  (mitochondrion)
   Genes: KAJ9532719.1 or KAJ9533087.1 or (KAJ9533369.1 and KAJ9524279.1)

3. butanal:NAD+ oxidoreductase (CoA-acylating)
   Butanal + Coenzyme A + Nicotinamide adenine dinucleotide => Butanoyl-CoA + H+ + Nicotinamide adenine dinucleotide - reduced  (cytoplasm)

4. butanoyl-CoA:acetate CoA transferase
   Acetate + Butanoyl-CoA <=> Acetyl-CoA + Butyrate (n-C4:0)  (cytoplasm)

5. butanoyl-CoA:(acceptor) 2,3-oxidoreductase
   Butanoyl-CoA + Nicotinamide adenine dinucleotide <=> Crotonoyl-CoA + H+ + Nicotinamide adenine dinucleotide - reduced  (cytoplasm)
   Genes: KAJ9504948.1 or KAJ9507594.1 or KAJ9508152.1 or KAJ9532797.1

6. 3-Hydroxybutanoyl-CoA hydro-lyase
   (S)-3-Hydroxybutanoyl-CoA <=> Crotonoyl-CoA + H2O  (cytoplasm)
   Genes: KAJ9506665.1 or KAJ9506665.1 or KAJ9527812.1 or KAJ9528520.1 or KAJ9528705.1

7. butanal:NAD+ oxidoreductase (CoA-acylating), chloroplast, EC 1.2.1.10, 1.2.1.57, 1.2.1.87
   Butanal + Coenzyme A + Nicotinamide adenine dinucleotide => Butanoyl-CoA + H+ + Nicotinamide adenine dinucleotide - reduced  (chloroplast)

8. butanol synthase, EC 1.1.1, 1.1.1.-
   Butanal + H+ + Nicotinamide adenine dinucleotide - reduced => 1-Butanol + Nicotinamide adenine dinucleotide  (cytoplasm)
   Genes: KAJ9526487.1 or KAJ9526793.1 or KAJ9526948.1

9. butanol synthase (NADPH), EC 1.1.1, 1.1.1.-, 1.1.1.1
   Butanal + H+ + Nicotinamide adenine dinucleotide phosphate - reduced => 1-Butanol + Nicotinamide adenine dinucleotide phosphate  (cytoplasm)
   Genes: KAJ9526487.1 or KAJ9526793.1 or KAJ9526948.1

10. 3-Hydroxybutanoate:NAD+ oxidoreductase, mitochondria, EC 1.1.1.30
   (R)-3-Hydroxybutanoate + Nicotinamide adenine dinucleotide <=> Acetoacetate + H+ + Nicotinamide adenine dinucleotide - reduced  (mitochondrion)
   Genes: KAJ9505932.1 or KAJ9515136.1 or KAJ9506196.1 or KAJ9534786.1 or KAJ9534969.1

11. 3-Hydroxybutanoate:NAD+ oxidoreductase, glyoxysome, EC 1.1.1.30
   (R)-3-Hydroxybutanoate + Nicotinamide adenine dinucleotide <=> Acetoacetate + H+ + Nicotinamide adenine dinucleotide - reduced  (glyoxysome)
   Genes: KAJ9505932.1 or KAJ9515136.1 or KAJ9506196.1 or KAJ9534786.1 or KAJ9534969.1

12. succinate-semialdehyde:NAD+ oxidoreductase, chloroplast, EC 1.2.1.16, 1.2.1.24
   H2O + Nicotinamide adenine dinucleotide + Succinic semialdehyde => 2 H+ + Nicotinamide adenine dinucleotide - reduced + Succinate  (chloroplast)
   Genes: KAJ9504778.1 or KAJ9506289.1 or KAJ9521728.1 or KAJ9528287.1 or KAJ9528462.1 or KAJ9528667.1 or KAJ9530239.1 or KAJ9534870.1

13. succinate-semialdehyde:NAD+ oxidoreductase, mitochondria, EC 1.2.1.16, 1.2.1.24
   H2O + Nicotinamide adenine dinucleotide + Succinic semialdehyde => 2 H+ + Nicotinamide adenine dinucleotide - reduced + Succinate  (mitochondrion)
   Genes: KAJ9504778.1 or KAJ9506289.1 or KAJ9521728.1 or KAJ9528287.1 or KAJ9528462.1 or KAJ9528667.1 or KAJ9530239.1 or KAJ9534870.1

14. 3-Hydroxybutanoyl-CoA hydro-lyase, mitochondria, EC 4.2.1.150, 4.2.1.17, 4.2.1.55
   (S)-3-Hydroxybutanoyl-CoA <=> Crotonoyl-CoA + H2O  (mitochondrion)
   Genes: KAJ9522603.1 or KAJ9522852.1 or KAJ9523085.1 or KAJ9506665.1 or KAJ9506665.1 or KAJ9527812.1 or KAJ9528520.1 or KAJ9528705.1 or KAJ9534785.1 or KAJ9534939.1 or KAJ9534942.1 or KAJ9534967.1

15. 3-Hydroxybutanoyl-CoA:NAD+ oxidoreductase
   (S)-3-Hydroxybutanoyl-CoA + Nicotinamide adenine dinucleotide => Acetoacetyl-CoA + H+ + Nicotinamide adenine dinucleotide - reduced  (cytoplasm)
   Genes: KAJ9506665.1 or KAJ9506665.1 or KAJ9527812.1 or KAJ9528520.1 or KAJ9528705.1

16. 3-Hydroxybutanoyl-CoA:NADP+ oxidoreductase, EC 1.1.1.157, 1.1.1.35
   Acetoacetyl-CoA + H+ + Nicotinamide adenine dinucleotide phosphate - reduced <=> (S)-3-Hydroxybutanoyl-CoA + Nicotinamide adenine dinucleotide phosphate  (cytoplasm)
   Genes: KAJ9515858.1 or KAJ9515903.1 or KAJ9516037.1

17. 3-Hydroxybutanoyl-CoA:NADP+ oxidoreductase, mitochondria, EC 1.1.1.157, 1.1.1.35
   Acetoacetyl-CoA + H+ + Nicotinamide adenine dinucleotide phosphate - reduced <=> (S)-3-Hydroxybutanoyl-CoA + Nicotinamide adenine dinucleotide phosphate  (mitochondrion)
   Genes: KAJ9515858.1 or KAJ9515903.1 or KAJ9516037.1

18. 3-Hydroxybutanoyl-CoA:NAD+ oxidoreductase, mitochondria, EC 1.1.1.35
   (S)-3-Hydroxybutanoyl-CoA + Nicotinamide adenine dinucleotide => Acetoacetyl-CoA + H+ + Nicotinamide adenine dinucleotide - reduced  (mitochondrion)
   Genes: KAJ9506665.1 or KAJ9506665.1 or KAJ9527812.1 or KAJ9528520.1 or KAJ9528705.1 or KAJ9534785.1 or KAJ9534939.1 or KAJ9534942.1 or KAJ9534967.1

Genes: KAJ9532719.1, KAJ9533087.1, KAJ9533369.1, KAJ9524279.1, KAJ9504948.1, KAJ9507594.1, KAJ9508152.1, KAJ9532797.1, KAJ9526487.1, KAJ9526793.1, KAJ9526948.1, KAJ9506665.1, KAJ9527812.1, KAJ9528520.1, KAJ9528705.1, KAJ9522603.1, KAJ9522852.1, KAJ9523085.1, KAJ9534785.1, KAJ9534939.1, KAJ9534942.1, KAJ9534967.1, KAJ9515858.1, KAJ9515903.1, KAJ9516037.1, KAJ9505932.1, KAJ9515136.1, KAJ9506196.1, KAJ9534786.1, KAJ9534969.1, KAJ9504778.1, KAJ9506289.1, KAJ9521728.1, KAJ9528287.1, KAJ9528462.1, KAJ9528667.1, KAJ9530239.1, KAJ9534870.1

Subsystem: G_Butanoate metabolism